Pathway: Base excision repair - Limnohabitans sp. 103DPR2
KEGG pathway lim03410
Organism: Limnohabitans sp. 103DPR2 (Prokaryotes > Bacteria > Betaproteobacteria > Limnohabitans)
The steps and any description are KEGG's general ones. This genome's genes are matched to them by orthology.
Class: Genetic Information Processing > Replication and repair

[Genes]
* nth (L103DPR2_02085): Endonuclease III [K10773; EC 3.2.2.-, 4.2.99.18]
* ung (L103DPR2_00491): Uracil-DNA glycosylase [K03648; EC 3.2.2.27]
* mutY (L103DPR2_00895): A/G-specific adenine glycosylase [K03575; EC 3.2.2.31]
* mutM (L103DPR2_00894): Formamidopyrimidine-DNA glycosylase [K10563; EC 3.2.2.23, 4.2.99.18]
* alkA (L103DPR2_02214): DNA-3-methyladenine glycosylase [K01247; EC 3.2.2.21]
* L103DPR2_00153: Uracil DNA glycosylase superfamily protein [K21929; EC 3.2.2.27]
* exoA (L103DPR2_00406): Exodeoxyribonuclease [K01142; EC 3.1.11.2]
* xthA (L103DPR2_02285): Exodeoxyribonuclease III [K01142; EC 3.1.11.2]
* polA_1 (L103DPR2_01187): DNA polymerase I [K02335; EC 2.7.7.7]
* recJ (L103DPR2_02511): Single-stranded-DNA-specific exonuclease RecJ [K07462; EC 3.1.-.-]
* ligA_3 (L103DPR2_01730): DNA ligase [K01972; EC 6.5.1.2]
